Microbial metabolism in diverse environments - Baekduia sp. Peel2402
KEGG pathway baek01120
Organism: Baekduia sp. Peel2402
Derived from the reference map by orthology, which does not show that the pathway is active here.
Only part of this genome's gene assignments is listed here.
Class: Pathway map

Pentose phosphate pathway, oxidative phase, glucose-6P => ribulose-5P (module M00006, partly present):
Step 1: beta-D-Glucose 6-phosphate <=> D-Glucono-1,5-lactone 6-phosphate. Reaction R02736 or R10907.
Step 2: D-Glucono-1,5-lactone 6-phosphate <=> 6-Phospho-D-gluconate. Reaction R02035.
Step 3: 6-Phospho-D-gluconate <=> D-Ribulose 5-phosphate. 6-Phospho-D-gluconate + NADP+ <=> D-Ribulose 5-phosphate + CO2 + NADPH + H+ (R01528, EC 1.1.1.44). Catalysed by 6-phosphogluconate dehydrogenase: gnd (ACT01A_09210). Alternatively: 6-Phospho-D-gluconate + NAD+ <=> D-Ribulose 5-phosphate + CO2 + NADH + H+ (R10221, EC 1.1.1.343). Catalysed by 6-phosphogluconate dehydrogenase: gnd.

Further reactions:
  Catechol <=> 2-Hydroxymuconate semialdehyde. Catechol + Oxygen <=> 2-Hydroxymuconate semialdehyde (R00816, EC 1.13.11.2). Catalysed by catechol 2,3-dioxygenase: ACT01A_08685.
  4-Methylcatechol <=> 2-Hydroxy-5-methyl-cis,cis-muconic semialdehyde. 4-Methylcatechol + Oxygen <=> 2-Hydroxy-5-methyl-cis,cis-muconic semialdehyde (R05295, EC 1.13.11.2). Catalysed by catechol 2,3-dioxygenase: ACT01A_08685.
  5-Amino-6-(1-D-ribitylamino)uracil <=> 5-Amino-5-(4-hydroxybenzyl)-6-(D-ribitylimino)-5,6-dihydrouracil. 5-Amino-6-(1-D-ribitylamino)uracil + L-Tyrosine + S-Adenosyl-L-methionine <=> 5-Amino-5-(4-hydroxybenzyl)-6-(D-ribitylimino)-5,6-dihydrouracil + Iminoglycine + L-Methionine + 5'-Deoxyadenosine (R12161, EC 2.5.1.147). Catalysed by FO synthase: cofH (ACT01A_06435).
  5-Amino-5-(4-hydroxybenzyl)-6-(D-ribitylimino)-5,6-dihydrouracil <=> 7,8-Didemethyl-8-hydroxy-5-deazariboflavin. 5-Amino-5-(4-hydroxybenzyl)-6-(D-ribitylimino)-5,6-dihydrouracil + S-Adenosyl-L-methionine <=> 7,8-Didemethyl-8-hydroxy-5-deazariboflavin + Ammonia + L-Methionine + 5'-Deoxyadenosine (R12162, EC 4.3.1.32). Catalysed by FO synthase: cofH.
  (2S)-Lactyl-2-diphospho-5'-guanosine + 7,8-Didemethyl-8-hydroxy-5-deazariboflavin <=> Coenzyme F420-0. 7,8-Didemethyl-8-hydroxy-5-deazariboflavin + (2S)-Lactyl-2-diphospho-5'-guanosine <=> Coenzyme F420-0 + GMP (R09398, EC 2.7.8.28). Catalysed by LPPG:FO 2-phospho-L-lactate transferase: cofD (ACT01A_06400).
  Sulfate <=> Adenylyl sulfate. ATP + Sulfate <=> Diphosphate + Adenylyl sulfate (R00529, EC 2.7.7.4). Catalysed by sulfate adenylyltransferase subunit 2: cysD (ACT01A_17670).
  Pyruvate <=> Phosphoenolpyruvate. ATP + Pyruvate <=> ADP + Phosphoenolpyruvate (R00200, EC 2.7.1.40). Catalysed by pyruvate kinase: pyk (ACT01A_13100).
  Enolpyruvoyl-2-diphospho-5'-guanosine + 7,8-Didemethyl-8-hydroxy-5-deazariboflavin <=> Dehydro coenzyme F420-0. Enolpyruvoyl-2-diphospho-5'-guanosine + 7,8-Didemethyl-8-hydroxy-5-deazariboflavin <=> GMP + Dehydro coenzyme F420-0 (R12648, EC 2.7.8.28). Catalysed by LPPG:FO 2-phospho-L-lactate transferase: cofD.
  Pyruvate <=> Acetyl-CoA. Pyruvate + CoA + NAD+ <=> Acetyl-CoA + CO2 + NADH + H+ (R00209, EC 1.2.1.104). Catalysed by dihydrolipoyl dehydrogenase: lpdA (ACT01A_11415), lpdA (ACT01A_14310).
  2-Oxoglutarate <=> Succinyl-CoA. 2-Oxoglutarate + CoA + NAD+ <=> Succinyl-CoA + CO2 + NADH + H+ (R08549, EC 1.2.1.105). Catalysed by dihydrolipoyl dehydrogenase: lpdA.
  L-Glutamate <=> L-Glutamyl-tRNA(Glu). tRNA(Glu) + L-Glutamate + ATP <=> L-Glutamyl-tRNA(Glu) + Diphosphate + AMP (R05578, EC 6.1.1.17). Catalysed by glutamyl-tRNA synthetase: gluQRS (ACT01A_00190), gltX (ACT01A_03900).
  L-Glutamyl-tRNA(Glu) <=> (S)-4-Amino-5-oxopentanoate. L-Glutamyl-tRNA(Glu) + NADPH + H+ <=> (S)-4-Amino-5-oxopentanoate + tRNA(Glu) + NADP+ (R04109, EC 1.2.1.70). Catalysed by glutamyl-tRNA reductase: hemA (ACT01A_16165).
  2,3-Dihydroxytoluene <=> 2-Hydroxy-6-keto-2,4-heptadienoate. 2,3-Dihydroxytoluene + Oxygen <=> 2-Hydroxy-6-keto-2,4-heptadienoate (R04089, EC 1.13.11.2). Catalysed by catechol 2,3-dioxygenase: ACT01A_08685.
  LL-2,6-Diaminoheptanedioate <=> meso-2,6-Diaminoheptanedioate (R02735, EC 5.1.1.7). Catalysed by diaminopimelate epimerase: dapF (ACT01A_01690).
  2,3,4,5-Tetrahydrodipicolinate <=> N-Succinyl-2-L-amino-6-oxoheptanedioate. Succinyl-CoA + 2,3,4,5-Tetrahydrodipicolinate + H2O <=> CoA + N-Succinyl-2-L-amino-6-oxoheptanedioate (R04365, EC 2.3.1.117). Catalysed by 2,3,4,5-tetrahydropyridine-2,6-dicarboxylate N-succinyltransferase: dapD (ACT01A_01685).
  3-Sulfocatechol <=> 2-Hydroxymuconate. 3-Sulfocatechol + Oxygen + H2O <=> 2-Hydroxymuconate + Sulfite (R07795, EC 1.13.11.2). Catalysed by catechol 2,3-dioxygenase: ACT01A_08685.
  3-Vinylcatechol <=> 2-Hydroxy-6-oxoocta-2,4,7-trienoate. 3-Vinylcatechol + Oxygen <=> 2-Hydroxy-6-oxoocta-2,4,7-trienoate (R05404, EC 1.13.11.2). Catalysed by catechol 2,3-dioxygenase: ACT01A_08685.
  4-Chlorocatechol <=> 5-Chloro-2-hydroxymuconic semialdehyde. 4-Chlorocatechol + Oxygen <=> 5-Chloro-2-hydroxymuconic semialdehyde (R05406, EC 1.13.11.2). Catalysed by catechol 2,3-dioxygenase: ACT01A_08685.
